One subsystem of Alcanivorax-pacificus (paromita98/RECONSTRUCTION-OF-GENOME-SCALE-METABOLIC-MODEL), a genome-scale metabolic model of Isoalcanivorax pacificus: 14 reactions and 6 genes.

1. (S)-malate:NAD+ oxidoreductase, EC 1.1.1.37
   NAD + L-Malate <=> H+ + NADH + Oxaloacetate  (cytosol)
   Genes: NZ_CP004387_1_1940457_1939480

2. (S)-malate hydro-lyase (fumarate-forming), EC 4.2.1.2
   L-Malate <=> H2O + Fumarate  (cytosol)
   Genes: NZ_CP004387_1_4141861_4140509

3. fumarate reductase, EC 1.3.5.1
   Fumarate + Menaquinol 8 => Succinate + Menaquinone 8  (cytosol)
   Genes: NZ_CP004387_1_1780771_1782543 or NZ_CP004387_1_1782562_1783269

4. Succinate:CoA ligase (ADP-forming), EC 6.2.1.5
   ATP + CoA + Succinate <=> Phosphate + ADP + Succinyl-CoA  (cytosol)
   Genes: NZ_CP004387_1_1789479_1790621 and NZ_CP004387_1_1790645_1791502

5. 2-oxoglutarate synthase, EC 1.2.7.3, 1.2.7.9
   H+ + CO2 + Succinyl-CoA + 2 Reducedferredoxin <=> 2-Oxoglutarate + CoA + 2 Oxidizedferredoxin  (cytosol)

6. pyruvate ferredoxin oxidoreductase, EC 1.2.7.1, 1.2.7.2
   H+ + CO2 + Acetyl-CoA + 2 Reducedferredoxin <=> Pyruvate + CoA + 2 Oxidizedferredoxin  (cytosol)

7. PDH2, EC 1.2.7.1, 1.2.7.2
   2 H+ + Pyruvate + CoA + FMN => CO2 + Acetyl-CoA + FMNH2  (cytosol)

8. 2-oxobutanoate:ferredoxin 2-oxidoreductase (CoA-propionylating), EC 1.2.7.1, 1.2.7.2
   CoA + 2-Oxobutyrate + 2 Oxidizedferredoxin => H+ + CO2 + Propionyl-CoA + 2 Reducedferredoxin  (cytosol)

9. fumarate reductase complex (i.e. FRD, involved in anaerobic respiration, repressed in aerobic respiration), EC 1.3.5.1
   Succinate + Ubiquinone-8 => Fumarate + Ubiquinol-8  (cytosol)
   Genes: NZ_CP004387_1_1780771_1782543 or NZ_CP004387_1_1782562_1783269

10. fumarate reductase, EC 1.3.5.1
   Fumarate + 2-Demethylmenaquinol 8 => Succinate + 2-Demethylmenaquinone 8  (cytosol)
   Genes: NZ_CP004387_1_1780771_1782543 or NZ_CP004387_1_1782562_1783269

11. Succinic dehydrogenase, EC 1.3.5.1
   Succinate + Ubiquinone-6 => Fumarate + Ubiquinol-6  (cytosol)
   Genes: NZ_CP004387_1_1780771_1782543 or NZ_CP004387_1_1782562_1783269

12. succinate dehydrogenase (menaquinol 7:0 proton), EC 1.3.5.1
   Fumarate [cytosol] + mql7 [extracellular space] <=> Succinate [cytosol] + Menaquinone 7 [extracellular space]
   Genes: NZ_CP004387_1_1780771_1782543 or NZ_CP004387_1_1782562_1783269

13. succinate dehydrogenase (methylmenaquinol 7: 0proton), EC 1.3.5.1
   Fumarate [cytosol] + methymenaquinol 7 [extracellular space] => Succinate [cytosol] + methylmenaquinone 7 [extracellular space]
   Genes: NZ_CP004387_1_1780771_1782543 or NZ_CP004387_1_1782562_1783269

14. Itaconate:CoA ligase (ADP-forming), EC 6.2.1.5
   H+ + ATP + CoA + Itaconate <=> Phosphate + ADP + Itaconyl-CoA  (cytosol)
   Genes: NZ_CP004387_1_1789479_1790621 and NZ_CP004387_1_1790645_1791502

Genes: NZ_CP004387_1_1940457_1939480, NZ_CP004387_1_1789479_1790621, NZ_CP004387_1_1790645_1791502, NZ_CP004387_1_4141861_4140509, NZ_CP004387_1_1780771_1782543, NZ_CP004387_1_1782562_1783269

Subsystem: incomplete reductive TCA cycle